AGORA 1.03 Tatumella ptyseos ATCC 33301: Galactose metabolism
Organism: Tatumella ptyseos ATCC 33301
5 reactions and 6 genes.

- 2-Dehydro-3-deoxy-D-galactonate 6-phosphate <=> Glyceraldehyde 3-phosphate + pyruvate in the cytosol. 2-dehydro-3-deoxy-6-phosphogalactonate aldolase (EC 4.1.2.21, 4.1.2.55), encoded by g.206562.CDS.1790.
- ATP + D-Galactose => ADP + (2R,3R,4S,5R,6R)-3,4,5-trihydroxy-6-(hydroxymethyl)oxan-2-yl phosphate + proton in the cytosol. Galactokinase, encoded by g.206562.CDS.2327.
- (2R,3R,4S,5R,6R)-3,4,5-trihydroxy-6-(hydroxymethyl)oxan-2-yl phosphate + proton + UTP <=> Diphosphate + UDP-D-galactose(2-) in the cytosol. Galactose-1-Phosphate Uridylyltransferase (EC 2.7.7.10, 2.7.7.64), encoded by g.206562.CDS.2728.
- UDPglucose <=> UDP-D-galactose(2-) in the cytosol. UDPglucose 4-Epimerase (EC 5.1.3.2), encoded by g.206562.CDS.1716.
- D-Glucose 1-phosphate + proton + UTP <=> Diphosphate + UDPglucose in the cytosol. UTP-Glucose-1-Phosphate Uridylyltransferase, encoded by g.206562.CDS.1269 or g.206562.CDS.1743.